UDP-alpha-D-glucose biosynthesis I in an organism or community that the file does not name
Subsystem of akk_GCF_026072915.1 (Zhangjyfree/fast-mic-manuscript), a genome-scale metabolic model of an organism or community that the file does not name. It holds 5 reactions and 1 gene.

reaction | equation | compartment | EC | gene rule | PMID
rxn00704_c0: alpha-D-Glucose 1-phosphate 1,6-phosphomutase | Glucose-1-phosphate <=> D-glucose-6-phosphate | cytosol | 5.4.2.2 | NZ_AP025943_1_1780 | -
rxn00778_c0: D-Ribose 1,5-phosphomutase | Ribose 1-phosphate <=> ribose-5-phosphate | cytosol | 5.4.2.2 | NZ_AP025943_1_1780 | -
rxn02379_c0: alpha-D-Hexose 1-phosphate 1,6-phosphomutase | alpha-D-Hexose 1-phosphate <=> alpha-D-Hexose 6-phosphate | cytosol | 5.4.2.2 | NZ_AP025943_1_1780 | -
rxn12204_c0: alpha-D-glucose 1,6-phosphomutase | Glucose-1-phosphate <=> beta-D-Glucose 6-phosphate | cytosol | 5.4.2.2 | NZ_AP025943_1_1780 | -
rxn15115_c0: D-Ribose 1,5-phosphomutase | Ribose 1-phosphate <=> alpha-D-Ribose 5-phosphate | cytosol | 5.4.2.2 | NZ_AP025943_1_1780 | -